m9-EX_glyc_e:5.0-deletion_crpContext_Model (extrevaro/e-merlin): Arginine and proline metabolism
Organism: Escherichia coli str. K-12 substr. MG1655
32 reactions and 36 genes.
The model file names no subsystems; reactions are grouped by the subsystem or pathway that their identifiers have in BiGG, VMH, KEGG or MetaCyc, so a group may be only a fragment of its pathway.

1. Acetylornithine deacetylase, EC 3.5.1.14, 3.5.1.16
   N2-Acetyl-L-ornithine + H2O -> Acetate + Ornithine  (cytosol)
   Genes: argE

2. Ornithine Decarboxylase, EC 4.1.1.17
   H+ + Ornithine -> CO2 + Putrescine  (cytosol)
   Genes: speF or speC

3. Putrescine Transaminase, EC 2.6.1.29, 2.6.1.82
   2-Oxoglutarate + Putrescine -> 4-Aminobutanal + L-Glutamate  (cytosol)
   Genes: patA

4. Aminobutyraldehyde dehydrogenase, EC 1.2.1.-, 1.2.1.19, 1.2.1.3
   4-Aminobutanal + H2O + Nicotinamide adenine dinucleotide -> 4-Aminobutanoate + 2 H+ + Nicotinamide adenine dinucleotide - reduced  (cytosol)
   Genes: patD

5. 4-aminobutyrate transaminase, EC 2.6.1.19
   4-Aminobutanoate + 2-Oxoglutarate -> L-Glutamate + Succinic semialdehyde  (cytosol)
   Genes: puuE or gabT

6. N-acetylglutamate synthase, EC 2.3.1.1
   Acetyl-CoA + L-Glutamate -> N-Acetyl-L-glutamate + Coenzyme A + H+  (cytosol)
   Genes: argA

7. Acetylglutamate kinase, EC 2.7.2.8
   N-Acetyl-L-glutamate + ATP C10H12N5O13P3 -> N-Acetyl-L-glutamyl 5-phosphate + ADP C10H12N5O10P2  (cytosol)
   Genes: argB

8. N-acetyl-g-glutamyl-phosphate reductase, EC 1.2.1.38
   N-Acetyl-L-glutamate 5-semialdehyde + Nicotinamide adenine dinucleotide phosphate + Phosphate <-> N-Acetyl-L-glutamyl 5-phosphate + H+ + Nicotinamide adenine dinucleotide phosphate - reduced  (cytosol)
   Genes: argC

9. Acetylornithine transaminase, EC 2.6.1.11
   N2-Acetyl-L-ornithine + 2-Oxoglutarate <-> N-Acetyl-L-glutamate 5-semialdehyde + L-Glutamate  (cytosol)
   Genes: astC or argD

10. Glutamate 5-kinase, EC 2.7.2.11
   ATP C10H12N5O13P3 + L-Glutamate -> ADP C10H12N5O10P2 + L-Glutamate 5-phosphate  (cytosol)
   Genes: proB

11. Glutamate-5-semialdehyde dehydrogenase, EC 1.2.1.41
   L-Glutamate 5-phosphate + H+ + Nicotinamide adenine dinucleotide phosphate - reduced -> L-Glutamate 5-semialdehyde + Nicotinamide adenine dinucleotide phosphate + Phosphate  (cytosol)
   Genes: proA

12. L-glutamate 5-semialdehyde dehydratase (spontaneous)
   L-Glutamate 5-semialdehyde -> 1-Pyrroline-5-carboxylate + H+ + H2O  (cytosol)
   Genes: none (spontaneous)

13. 1-pyrroline-5-carboxylate dehydrogenase, EC 1.2.1.88, 1.5.1.12
   1-Pyrroline-5-carboxylate + 2 H2O + Nicotinamide adenine dinucleotide -> L-Glutamate + H+ + Nicotinamide adenine dinucleotide - reduced  (cytosol)
   Genes: putA

14. Pyrroline-5-carboxylate reductase, EC 1.5.1.2
   1-Pyrroline-5-carboxylate + 2 H+ + Nicotinamide adenine dinucleotide phosphate - reduced -> Nicotinamide adenine dinucleotide phosphate + L-Proline  (cytosol)
   Genes: proC

15. Proline dehydrogenase, EC 1.5.-.-, 1.5.99.8
   Flavin adenine dinucleotide oxidized + L-Proline -> 1-Pyrroline-5-carboxylate + Flavin adenine dinucleotide reduced + H+  (cytosol)
   Genes: putA

16. Gamma-hydroxybutyrate dehydrogenase (NADH), EC 1.1.1.61
   H+ + Nicotinamide adenine dinucleotide - reduced + Succinic semialdehyde <-> Gamma-hydroxybutyrate + Nicotinamide adenine dinucleotide  (cytosol)
   Genes: yihU

17. Succinate-semialdehyde dehydrogenase (NAD), EC 1.2.1.16, 1.2.1.24
   H2O + Nicotinamide adenine dinucleotide + Succinic semialdehyde -> 2 H+ + Nicotinamide adenine dinucleotide - reduced + Succinate  (cytosol)
   Genes: sad

18. Succinate-semialdehyde dehydrogenase (NADP), EC 1.2.1.16, 1.2.1.79
   H2O + Nicotinamide adenine dinucleotide phosphate + Succinic semialdehyde -> 2 H+ + Nicotinamide adenine dinucleotide phosphate - reduced + Succinate  (cytosol)
   Genes: sad or gabD

19. Spermidine synthase, EC 2.5.1.16
   S-Adenosylmethioninamine + Putrescine -> 5-Methylthioadenosine + H+ + Spermidine  (cytosol)
   Genes: speE

20. Methylthioadenosine nucleosidase, EC 3.2.2.16, 3.2.2.9
   5-Methylthioadenosine + H2O -> 5-Methylthio-D-ribose + Adenine  (cytosol)
   Genes: mtn

21. Glutathionylspermidine synthetase, EC 6.3.1.8, 6.3.1.9
   ATP C10H12N5O13P3 + Reduced glutathione + Spermidine -> ADP C10H12N5O10P2 + Glutathionylspermidine + H+ + Phosphate  (cytosol)
   Genes: gss

22. Glutathionylspermidine amidase, EC 3.5.1.-, 3.5.1.78
   Glutathionylspermidine + H2O -> Reduced glutathione + Spermidine  (cytosol)
   Genes: gss

23. Ornithine carbamoyltransferase, EC 2.1.3.3
   Carbamoyl phosphate + Ornithine <-> L-Citrulline + H+ + Phosphate  (cytosol)
   Genes: argF or argI

24. Argininosuccinate synthase, EC 6.3.4.5
   L-Aspartate + ATP C10H12N5O13P3 + L-Citrulline -> AMP C10H12N5O7P + N(omega)-(L-Arginino)succinate + H+ + Diphosphate  (cytosol)
   Genes: argG

25. Argininosuccinate lyase, EC 4.3.2.1
   N(omega)-(L-Arginino)succinate <-> L-Arginine + Fumarate  (cytosol)
   Genes: argH

26. Arginine decarboxylase, EC 4.1.1.19
   L-Arginine + H+ -> Agmatine + CO2  (cytosol)
   Genes: adiA

27. Agmatinase, EC 3.5.3.11
   Agmatine + H2O -> Putrescine + Urea CH4N2O  (cytosol)
   Genes: speB

28. Adenosylmethionine decarboxylase, EC 4.1.1.50
   S-Adenosyl-L-methionine + H+ -> S-Adenosylmethioninamine + CO2  (cytosol)
   Genes: speD

29. Aminopeptidase (pro-gly)
   H2O + L-Prolinylglycine -> Glycine + L-Proline  (cytosol)
   Genes: pepD or pepN or pepB or pepA

30. Arginine decarboxylase, EC 4.1.1.19
   L-Arginine + H+ -> CO2 + Agmatine  (periplasm)
   Genes: speA

31. Succinylarginine dihydrolase, EC 3.5.3.23
   2 H+ + 2 H2O + N2-Succinyl-L-arginine -> CO2 + 2 Ammonium + N2-Succinyl-L-ornithine  (cytosol)
   Genes: astB

32. Succinylglutamic semialdehyde dehydrogenase, EC 1.2.1.71
   H2O + Nicotinamide adenine dinucleotide + N2-Succinyl-L-glutamate 5-semialdehyde -> 2 H+ + Nicotinamide adenine dinucleotide - reduced + N2-Succinyl-L-glutamate  (cytosol)
   Genes: astD